De Novo Triacylglycerol Biosynthesis TG(14:0/22:5(7Z,10Z,13Z,16Z,19Z)/16:1(9Z)) (PW169339)

Organism: Rattus norvegicus
Category: Metabolic
Propagated by homology from PW017752

Description
A triglyceride (TG, triacylglycerol, TAG, or triacylglyceride) is an ester derived from glycerol and three fatty acids. Triglycerides are the main constituents of body fat in humans and other animals, as well as vegetable fat. They are also present in the blood to enable the bidirectional transference of adipose fat and blood glucose from the liver, and are a major component of human skin oils. (Wikipedia) De novo biosynthesis of triglycerides is also known as the phosphatidic acid pathway, and it is mainly associated with the liver and adipose tissue. All membrane-localized enzymes are coloured dark green in the image. First, dihydroxyacetone phosphate (or glycerone phosphate) from glycolysis is used by the cytosolic enzyme glycerol-3-phosphate dehydrogenase [NAD(+)] to synthesize sn-glycerol 3-phosphate. Second, the mitochondrial outer membrane enzyme glycerol-3-phosphate acyltransferase esterifies an acyl-group to the sn-1 position of sn-glycerol 3-phosphate to form 1-acyl-sn-glycerol 3-phosphate (lysophosphatidic acid or LPA). The next three steps are localized to the endoplasmic reticulum membrane. The enzyme 1-acyl-sn-glycerol-3-phosphate acyltransferase converts LPA into phosphatidic acid (1,2-diacyl-sn-glycerol 3-phosphate) by esterifying an acyl-group to the sn-2 position of the glycerol backbone. Next, magnesium-dependent phosphatidate phosphatase catalyzes the conversion of phosphatidic acid into diacylglycerol. Last, the enzyme diacylglycerol O-acyltransferase synthesizes triacylglycerol from diacylglycerol and a fatty acyl-CoA.

Proteins
Glycerol-3-phosphate dehydrogenase [NAD(+)], cytoplasmic (Gpd1, Q5I0F4)

Metabolites
Clupanodonoyl-CoA; Coenzyme A; DG(14:0/22:5(7Z,10Z,13Z,16Z,19Z)/0:0); Dihydroxyacetone phosphate; Glycerol 3-phosphate; Hydrogen Ion; LysoPA(14:0/0:0); NAD; NADH; PA(14:0/22:5(7Z,10Z,13Z,16Z,19Z)); Palmitoleyl-CoA; Phosphate; Tetradecanoyl-CoA ; TG(14:0/22:5(7Z,10Z,13Z,16Z,19Z)/16:1(9Z)); Water

Reactions among these elements
1. Dihydroxyacetone phosphate + NADH => Glycerol 3-phosphate + NAD; catalysed by Glycerol-3-phosphate dehydrogenase [NAD(+)], cytoplasmic
2. Tetradecanoyl-CoA  + Glycerol 3-phosphate => Coenzyme A + LysoPA(14:0/0:0); catalysed by Glycerol-3-phosphate acyltransferase (Gpat2), glycerol-3-phosphate acyltransferase
3. LysoPA(14:0/0:0) + Clupanodonoyl-CoA => Coenzyme A + PA(14:0/22:5(7Z,10Z,13Z,16Z,19Z)); catalysed by 1-Acyl-sn-glycerol-3-phosphate acyltransferase
4. PA(14:0/22:5(7Z,10Z,13Z,16Z,19Z)) + Water => DG(14:0/22:5(7Z,10Z,13Z,16Z,19Z)/0:0) + Phosphate; catalysed by Phosphatidate phosphatase
5. DG(14:0/22:5(7Z,10Z,13Z,16Z,19Z)/0:0) + Palmitoleyl-CoA => TG(14:0/22:5(7Z,10Z,13Z,16Z,19Z)/16:1(9Z)) + Coenzyme A; catalysed by Diacylglycerol O-acyltransferase